Path2Models BMID000000142449: Synthesis and degradation of ketone bodies
Organism: Staphylococcus aureus subsp. aureus HO 5096 0412
2 reactions and 3 genes.
The model assigns no subsystems; reactions are grouped by the KEGG pathway of their KEGG reaction, so a group may be only a fragment of its pathway. Arrows are two-way because the pipeline did not curate directions.

- H(+) + CoA + (3S)-3-hydroxy-3-methylglutaryl-CoA(5-) ⇌ acetoacetyl-CoA(4-) + H2O + acetyl-CoA(4-) in the intracellular. acetyl-CoA:acetoacetyl-CoA C-acetyltransferase (thioester-hydrolysing, carboxymethyl-forming) (EC 2.3.3.10, 4.1.3.5), encoded by SAEMRSA15_24490.
- CoA + acetoacetyl-CoA(4-) ⇌ 2 acetyl-CoA(4-) in the intracellular. Acetyl-CoA:acetyl-CoA C-acetyltransferase (EC 2.3.1.16, 2.3.1.9), encoded by SAEMRSA15_03090 or SAEMRSA15_05030.

Genes: SAEMRSA15_03090, SAEMRSA15_05030, SAEMRSA15_24490